Glutathione metabolism in Mycoplasmoides pneumoniae MAC
Subsystem of 1263835.4 (emmamglass/Bacterial_Pathogens_GENRE_Database), a genome-scale metabolic model of Mycoplasmoides pneumoniae MAC. It holds 4 reactions and 2 genes.
The model file names no subsystems; reactions are grouped by the subsystem or pathway that their identifiers have in BiGG, VMH, KEGG or MetaCyc, so a group may be only a fragment of its pathway.
The model names genes by KEGG entries, such as mpn:MPN572. These are probably homologs, not this organism's own genes.

1. Cytosol Aminopeptidase (rxn31689_c), EC 3.4.11.1, 3.4.11.2, 3.4.11.23
   R-S-Cysteinylglycine + H2O <=> Glycine + R-S-Alanine  (cytosol)
   Genes: mpn:MPN572

2. L-cysteinylglycine dipeptidase (rxn32991_c), EC 3.4.11.1, 3.4.11.2, 3.4.11.23
   Cys-Gly + H2O <=> L-Cysteine + Glycine  (cytosol)
   Genes: mpn:MPN572

3. Glutathione Reductase (Nadph) (rxn32133_c), EC 1.6.4.2, 1.8.1.7
   Oxidized glutathione + NADPH + H+ <=> 2 GSH + NADP  (cytosol)
   Genes: cat:CA2559_02575

4. Glutathione Gamma-Glutamylaminopeptidase (rxn00350_c), EC 2.3.2.2, 3.4.19.13
   H2O + GSH <=> Cys-Gly + L-Glutamate  (cytosol)

Genes: mpn:MPN572, cat:CA2559_02575